Protein modification in Homo sapiens
Subsystem of blankName (saracardoso/Metabolic_Models), a genome-scale metabolic model of Homo sapiens. It holds 8 reactions and 205 genes.

reaction | equation | compartment | EC | gene rule | PMID
MAR07624 | [protein]-omega-N-(ADP-D-ribosyl)-L-arginine + H2O → [protein]-L-arginine + ADP-ribose | cytosol | 3.2.2.19 | ADPRH | - Closed in the default model.
MAR07622 | [protein]-L-arginine + H2O → [protein]-L-citrulline + NH4+ | cytosol | 3.5.3.15 | PADI2 or PADI3 or PADI1 or PADI4 or PADI6 | - Closed in the default model.
MAR09735 | [protein]-L-citrulline + H2O → [protein] + citrulline | cytosol | - | - | - Closed in the default model.
MAR07282 | [protein] + asparagine → [protein]-L-asparagine + H2O | cytosol | - | - | -
MAR07621 | [protein] + arginine → [protein]-L-arginine + H2O | cytosol | - | - | - Closed in the default model.
MAR07626 | H2O + N(omega)-(ADP-D-ribosyl)-L-arginine → ADP-ribose + arginine | cytosol | 3.2.2.19 | ADPRH | - Closed in the default model.
MAR07617 | [protein]-L-tyrosine + ATP → [protein]-tyrosine-phosphate + ADP + H+ | cytosol | 2.7.10.1, 2.7.10.2, 2.7.12.1, 2.7.12.2 | (ERBB2 and EGFR) or (MAP2K2 and MAP2K1) or (PTK2B and EPHA1 and LCK) or (FLT4 and KDR) or FGR or MATK or DYRK4 or BTK or FYN or CLK1 or INSRR or MUSK or MAP2K3 or EPHA3 or ROS1 or STYK1 or TNK2 or LTK or ERBB3 or MAP2K4 or TIE1 or FGFR2 or FGFR3 or TESK2 or EPHA8 or TXK or MAP2K7 or FGFR1 or EPHA6 or TYRO3 or JAK2 or ABL1 or PTK6 or HCK or BMX or FLT1 or CSK or DYRK1B or TYK2 or JAK3 or MET or EPHB6 or TESK1 or MAP2K6 or FRK or PTK7 or TTK or CLK4 or ITK or PDGFRB or ZAP70 or EPHA4 or TEK or FLT3 or SRMS or DYRK2 or EPHB2 or PDGFRA or EPHA7 or TEC or BLK or MAP2K5 or IGF1R or NTRK3 or LMTK3 or EPHA2 or ABL2 or DYRK3 or EPHA5 or NTRK2 or FER or MERTK or EPHB1 or KIT or DYRK1A or FGFR4 or JAK1 or DDR2 or RYK or MST1R or LMTK2 or SYK or RET or AXL or SPRYD3 or PBK or ROR2 or PTK2 or ALK or INSR or PEAK1 or TNK1 or YES1 or CLK2 or ERBB4 or CLK3 or FES or CSF1R or EPHB3 or EPHA10 or ROR1 or EPHB4 or SRC or NTRK1 or DDR1 or INSL3 or LYN or PRAG1 | - Closed in the default model.
MAR07618 | [protein]-tyrosine-phosphate + H2O → [protein]-L-tyrosine + Pi | cytosol | 3.1.3.48 | PTPRN or PTPRU or EYA2 or PTPN3 or PTPN21 or PTPN18 or PTPN23 or CDC14A or DUSP13B or PTPRH or PTPRC or CDC14B or DUSP12 or SSH1 or PTPN4 or MTMR3 or CDKN3 or CDC25B or EYA1 or PTPRS or PTPRZ1 or DUSP3 or PTPMT1 or PTPN5 or DUSP16 or PTPN6 or PTP4A1 or EYA4 or EPM2A or DUSP22 or DNAJC6 or DUSP1 or DUSP4 or PTPRB or PTPN12 or STYXL1 or DUSP9 or PTPRE or PTPRA or DUSP26 or PTPN22 or DUSP5 or DUSP6 or SSH2 or PTPRF or DUSP10 or ACP1 or PTPN7 or DUSP11 or PTPRG or PTPRJ or DUSP15 or PTPRO or PTPN14 or PTPRK or PTPRR or PTPRD or PTPRN2 or DUSP2 or PTPDC1 or EYA3 or CDC25C or DUSP23 or DUSP19 or PTPN13 or CDC25A or DUSP7 or DUSP18 or PTPN9 or FRMPD2 or SSH3 or PTPRM or PTPN2 or PTPN11 or PTP4A2 or PTP4A3 or DUSP8 or DUSP28 or DUSP29 or DUSP21 or PTPRT or PTPN1 or STYXL2 or CHMP4A or TPTE or DUSP14 | - Closed in the default model.

Genes: ERBB2, EGFR, MAP2K2, MAP2K1, PTK2B, EPHA1, LCK, FLT4, KDR, FGR, MATK, DYRK4, BTK, FYN, CLK1, INSRR, MUSK, MAP2K3, EPHA3, ROS1, STYK1, TNK2, LTK, ERBB3, MAP2K4, TIE1, FGFR2, FGFR3, TESK2, EPHA8, TXK, MAP2K7, FGFR1, EPHA6, TYRO3, JAK2, ABL1, PTK6, HCK, BMX, FLT1, CSK, DYRK1B, TYK2, JAK3, MET, EPHB6, TESK1, MAP2K6, FRK, PTK7, TTK, CLK4, ITK, PDGFRB, ZAP70, EPHA4, TEK, FLT3, SRMS, DYRK2, EPHB2, PDGFRA, EPHA7, TEC, BLK, MAP2K5, IGF1R, NTRK3, LMTK3, EPHA2, ABL2, DYRK3, EPHA5, NTRK2, FER, MERTK, EPHB1, KIT, DYRK1A, FGFR4, JAK1, DDR2, RYK, MST1R, LMTK2, SYK, RET, AXL, SPRYD3, PBK, ROR2, PTK2, ALK, INSR, PEAK1, TNK1, YES1, CLK2, ERBB4, CLK3, FES, CSF1R, EPHB3, EPHA10, ROR1, EPHB4, SRC, NTRK1, DDR1, INSL3, LYN, PRAG1, PTPRN, PTPRU, EYA2, PTPN3, PTPN21, PTPN18, PTPN23, CDC14A, DUSP13B, PTPRH, PTPRC, CDC14B, DUSP12, SSH1, PTPN4, MTMR3, CDKN3, CDC25B, EYA1, PTPRS, PTPRZ1, DUSP3, PTPMT1, PTPN5, DUSP16, PTPN6, PTP4A1, EYA4, EPM2A, DUSP22, DNAJC6, DUSP1, DUSP4, PTPRB, PTPN12, STYXL1, DUSP9, PTPRE, PTPRA, DUSP26, PTPN22, DUSP5, DUSP6, SSH2, PTPRF, DUSP10, ACP1, PTPN7, DUSP11, PTPRG, PTPRJ, DUSP15, PTPRO, PTPN14, PTPRK, PTPRR, PTPRD, PTPRN2, DUSP2, PTPDC1, EYA3, CDC25C, DUSP23, DUSP19, PTPN13, CDC25A, DUSP7, DUSP18, PTPN9, FRMPD2, SSH3, PTPRM, PTPN2, PTPN11, PTP4A2, PTP4A3, DUSP8, DUSP28, DUSP29, DUSP21, PTPRT, PTPN1, STYXL2, CHMP4A, TPTE, DUSP14, PADI2, PADI3, PADI1, PADI4, PADI6, ADPRH